Lactobacillus plantarum strain Nizo2494 (Tjmoutinho/Lactobacillus): Starch and sucrose metabolism
Organism: Lactiplantibacillus plantarum
10 reactions and 15 genes.
The model file names no subsystems; reactions are grouped by the subsystem or pathway that their identifiers have in BiGG, VMH, KEGG or MetaCyc, so a group may be only a fragment of its pathway.

- ATP + Glucose-1-phosphate <=> PPi + ADPglucose in the cytosol. ATP:alpha-D-glucose-1-phosphate adenylyltransferase (EC 2.7.7.27), encoded by 1590_._205_._peg_._1306 and 1590_._205_._peg_._1307.
- Phosphate + TRHL <=> D-Glucose + beta-D-Glucose 1-phosphate in the cytosol. alpha,alpha-Trehalose:orthophosphate beta-D-glucosyltransferase (EC 2.4.1.64), encoded by 1590_._205_._peg_._1441 or 1590_._205_._peg_._71.
- Phosphate + Maltose <=> D-Glucose + beta-D-Glucose 1-phosphate in the cytosol. Maltose:phosphate 1-beta-D-glucosyltransferase (EC 2.4.1.8), encoded by 1590_._205_._peg_._1441 or 1590_._205_._peg_._71.
- H2O + Trehalose 6-phosphate <=> D-Glucose + D-glucose-6-phosphate in the cytosol. alpha,alpha-Trehalose-6-phosphate phosphoglucohydrolase (EC 3.2.1.122, 3.2.1.93), encoded by 1590_._205_._peg_._1100 or 1590_._205_._peg_._542.
- H2O + Amylotriose <=> D-Glucose + Maltose in the cytosol. Maltodextrin glucosidase (maltotriose) (EC 2.4.1.8, 3.2.1.20), encoded by 1590_._205_._peg_._1434 or 1590_._205_._peg_._1448 or 1590_._205_._peg_._1451.
- H2O + Maltose => 2 D-Glucose in the cytosol. maltose glucohydrolase (EC 3.2.1.20), encoded by (1590_._205_._peg_._1434 or 1590_._205_._peg_._1448 or 1590_._205_._peg_._1451) or 1590_._205_._peg_._569 or 1590_._205_._peg_._1234.
- beta-D-Glucose 1-phosphate <=> beta-D-Glucose 6-phosphate in the cytosol. beta-D-Glucose 1-phosphate 1,6-phosphomutase (EC 5.4.2.6), encoded by (1590_._205_._peg_._1313 or 1590_._205_._peg_._1340) or (1590_._205_._peg_._1313 or 1590_._205_._peg_._1340).
- H2O + CELB => 2 beta-D-Glucose in the cytosol. cellobiose glucohydrolase (EC 3.2.1.21), encoded by 1590_._205_._peg_._1232.
- H+ + Glucose-1-phosphate + 1,3-Bisphospho-D-glycerate <=> 3-Phosphoglycerate + alpha-D-glucose-1,6-biphosphate in the cytosol. 3-phospho-D-glyceroyl-phosphate:alpha-D-glucose-1-phosphate 6-phosphotransferase (EC 2.7.1.106), encoded by 1590_._205_._peg_._2363.
- H2O + CELB => 2 D-Glucose in the cytosol. cellobiose glucohydrolase (EC 3.2.1.21, 3.2.1.74), encoded by 1590_._205_._peg_._1232.